One subsystem of AGORA2 Staphylococcus aureus subsp aureus Mu3, a genome-scale metabolic model of Staphylococcus aureus subsp aureus Mu3, version 2.01: 124 reactions and 11 genes.

1. 2-methylpropionyl-ACPmalonyl-[acyl-carrier-protein] C-acyltransferase (decarboxylating), EC 2.3.1.41
   2-methylpropionyl-ACP,isobutyryl-ACP + H+ + Malonyl-[acyl-carrier protein] -> 4-methyl-3-oxo-pentanoyl-ACP + acyl carrier protein + CO2  (cytosol)
   Genes: SAHV_RS05195 and SAHV_RS05190

2. 4-methyl-3-oxo-pentanoyl-ACPNADP+ oxidoreductase, EC 1.1.1.100
   4-methyl-3-oxo-pentanoyl-ACP + H+ + NADPH <-> 4-methyl-3-hydroxy-pentanoyl-ACP + NADP+  (cytosol)
   Genes: SAHV_RS06495

3. 3-methylbutanoyl-ACPmalonyl-[acyl-carrier-protein] C-acyltransferase (decarboxylating), EC 2.3.1.41
   3-methylbutanoyl-ACP,isovaleryl-ACP + H+ + Malonyl-[acyl-carrier protein] -> 5-methyl-3-oxo-hexanoyl-ACP + acyl carrier protein + CO2  (cytosol)
   Genes: SAHV_RS05195 and SAHV_RS05190

4. 5-methyl-3-oxo-hexanoyl-ACPNADP+ oxidoreductase, EC 1.1.1.100
   5-methyl-3-oxo-hexanoyl-ACP + H+ + NADPH <-> 5-methyl-3-hydroxy-hexanoyl-ACP + NADP+  (cytosol)
   Genes: SAHV_RS06495

5. 5-methyl-3-hydroxy-hexanoyl-ACP hydro-lyase, EC 4.2.1.59
   5-methyl-3-hydroxy-hexanoyl-ACP -> 5-methyl-trans-hex-2-enoyl-ACP + H2O  (cytosol)

6. 5-methyl-trans-hex-2-enoyl-ACPNAD+ oxidoreductase (A-specific), EC 1.3.1.9
   5-methyl-trans-hex-2-enoyl-ACP + H+ + NADH -> 5-methyl-hexanoyl-ACP + NAD+  (cytosol)
   Genes: SAHV_RS05325

7. 5-methyl-hexanoyl-ACPmalonyl-[acyl-carrier-protein] C-acyltransferase (decarboxylating), EC 2.3.1.41
   5-methyl-hexanoyl-ACP + H+ + Malonyl-[acyl-carrier protein] -> 7-methyl-3-oxo-octanoyl-ACP + acyl carrier protein + CO2  (cytosol)
   Genes: SAHV_RS05190 and SAHV_RS05195

8. 7-methyl-3-oxo-octanoyl-ACPNADP+ oxidoreductase, EC 1.1.1.100
   7-methyl-3-oxo-octanoyl-ACP + H+ + NADPH <-> 7-methyl-3-hydroxy-octanoyl-ACP + NADP+  (cytosol)
   Genes: SAHV_RS06495

9. 7-methyl-3-hydroxy-octanoyl-ACP hydro-lyase, EC 4.2.1.59
   7-methyl-3-hydroxy-octanoyl-ACP -> 7-methyl-trans-oct-2-enoyl-ACP + H2O  (cytosol)

10. 7-methyl-trans-oct-2-enoyl-ACPNAD+ oxidoreductase (A-specific), EC 1.3.1.9
   7-methyl-trans-oct-2-enoyl-ACP + H+ + NADH -> 7-methyl-octanoyl-ACP + NAD+  (cytosol)
   Genes: SAHV_RS05325

11. 7-methyl-octanoyl-ACPmalonyl-[acyl-carrier-protein] C-acyltransferase (decarboxylating), EC 2.3.1.41
   7-methyl-octanoyl-ACP + H+ + Malonyl-[acyl-carrier protein] -> 9-methyl-3-oxo-decanoyl-ACP + acyl carrier protein + CO2  (cytosol)
   Genes: SAHV_RS05190 and SAHV_RS05195

12. 9-methyl-3-oxo-decanoyl-ACPNADP+ oxidoreductase, EC 1.1.1.100
   9-methyl-3-oxo-decanoyl-ACP + H+ + NADPH <-> 9-methyl-3-hydroxy-decanoyl-ACP + NADP+  (cytosol)
   Genes: SAHV_RS06495

13. 9-methyl-3-hydroxy-decanoyl-ACP hydro-lyase, EC 4.2.1.59
   9-methyl-3-hydroxy-decanoyl-ACP -> 9-methyl-trans-dec-2-enoyl-ACP + H2O  (cytosol)

14. 9-methyl-trans-dec-2-enoyl-ACPNAD+ oxidoreductase (A-specific), EC 1.3.1.9
   9-methyl-trans-dec-2-enoyl-ACP + H+ + NADH -> 9-methyl-decanoyl-ACP + NAD+  (cytosol)
   Genes: SAHV_RS05325

15. 9-methyl-decanoyl-ACPmalonyl-[acyl-carrier-protein] C-acyltransferase (decarboxylating), EC 2.3.1.41
   9-methyl-decanoyl-ACP + H+ + Malonyl-[acyl-carrier protein] -> 11-methyl-3-oxo-dodecanoyl-ACP + acyl carrier protein + CO2  (cytosol)
   Genes: SAHV_RS05195 and SAHV_RS05190

16. 11-methyl-3-oxo-dodecanoyl-ACPNADP+ oxidoreductase, EC 1.1.1.100
   11-methyl-3-oxo-dodecanoyl-ACP + H+ + NADPH <-> 11-methyl-3-hydroxy-dodecanoyl-ACP + NADP+  (cytosol)
   Genes: SAHV_RS06495

17. 11-methyl-3-hydroxy-dodecanoyl-ACP hydro-lyase, EC 4.2.1.59
   11-methyl-3-hydroxy-dodecanoyl-ACP -> 11-methyl-trans-dodec-2-enoyl-ACP + H2O  (cytosol)

18. 11-methyl-trans-dodec-2-enoyl-ACPNAD+ oxidoreductase (A-specific), EC 1.3.1.9
   11-methyl-trans-dodec-2-enoyl-ACP + H+ + NADH -> 11-methyl-dodecanoyl-ACP + NAD+  (cytosol)
   Genes: SAHV_RS05325

19. 11-methyl-dodecanoyl-ACPmalonyl-[acyl-carrier-protein] C-acyltransferase (decarboxylating), EC 2.3.1.41
   11-methyl-dodecanoyl-ACP + H+ + Malonyl-[acyl-carrier protein] -> 13-methyl-3-oxo-tetra-decanoyl-ACP + acyl carrier protein + CO2  (cytosol)
   Genes: SAHV_RS05190 and SAHV_RS05195

20. 13-methyl-3-oxo-tetra-decanoyl-ACPNADP+ oxidoreductase, EC 1.1.1.100
   13-methyl-3-oxo-tetra-decanoyl-ACP + H+ + NADPH <-> 13-methyl-3-hydroxy-tetra-decanoyl-ACP + NADP+  (cytosol)
   Genes: SAHV_RS06495

21. 13-methyl-3-hydroxy-tetra-decanoyl-ACP hydro-lyase, EC 4.2.1.59
   13-methyl-3-hydroxy-tetra-decanoyl-ACP -> 13-methyl-trans-tetra-dec-2-enoyl-ACP + H2O  (cytosol)

22. 13-methyl-trans-tetra-dec-2-enoyl-ACPNAD+ oxidoreductase (A-specific), EC 1.3.1.9
   13-methyl-trans-tetra-dec-2-enoyl-ACP + H+ + NADH -> 13-methyl-tetra-decanoyl-ACP + NAD+  (cytosol)
   Genes: SAHV_RS05325

23. 13-methyl-tetra-decanoyl-ACPmalonyl-[acyl-carrier-protein] C-acyltransferase (decarboxylating), EC 2.3.1.41
   13-methyl-tetra-decanoyl-ACP + H+ + Malonyl-[acyl-carrier protein] -> 15-methyl-3-oxo-hexa-decanoyl-ACP + acyl carrier protein + CO2  (cytosol)
   Genes: SAHV_RS05195 and SAHV_RS05190

24. 15-methyl-3-oxo-hexa-decanoyl-ACPNADP+ oxidoreductase, EC 1.1.1.100
   15-methyl-3-oxo-hexa-decanoyl-ACP + H+ + NADPH <-> 15-methyl-3-hydroxy-hexa-decanoyl-ACP + NADP+  (cytosol)
   Genes: SAHV_RS06495

25. 15-methyl-3-hydroxy-hexa-decanoyl-ACP hydro-lyase, EC 4.2.1.59
   15-methyl-3-hydroxy-hexa-decanoyl-ACP -> 15-methyl-trans-hexa-dec-2-enoyl-ACP + H2O  (cytosol)

26. 15-methyl-trans-hexa-dec-2-enoyl-ACPNAD+ oxidoreductase (A-specific), EC 1.3.1.9
   15-methyl-trans-hexa-dec-2-enoyl-ACP + H+ + NADH -> 15-methyl-hexa-decanoyl-ACP + NAD+  (cytosol)
   Genes: SAHV_RS05325

27. 4-methyl-3-oxo-hexanoyl-ACPmalonyl-[acyl-carrier-protein] C-acyltransferase (decarboxylating), EC 2.3.1.41
   2-methylbutanoyl-ACP,2-methylbutyryl-ACP + H+ + Malonyl-[acyl-carrier protein] -> 4-methyl-3-oxo-hexanoyl-ACP + acyl carrier protein + CO2  (cytosol)
   Genes: SAHV_RS05195 and SAHV_RS05190

28. 4-methyl-3-oxo-hexanoyl-ACPNADP+ oxidoreductase, EC 1.1.1.100
   4-methyl-3-oxo-hexanoyl-ACP + H+ + NADPH <-> 4-methyl-3-hydroxy-hexanoyl-ACP + NADP+  (cytosol)
   Genes: SAHV_RS06495

29. 4-methyl-3-hydroxy-hexanoyl-ACP hydro-lyase, EC 4.2.1.59
   4-methyl-3-hydroxy-hexanoyl-ACP -> 4-methyl-trans-hex-2-enoyl-ACP + H2O  (cytosol)

30. 4-methyl-trans-hex-2-enoyl-ACPNAD+ oxidoreductase (A-specific), EC 1.3.1.9
   4-methyl-trans-hex-2-enoyl-ACP + H+ + NADH -> 4-methyl-hexanoyl-ACP + NAD+  (cytosol)
   Genes: SAHV_RS05325

31. 4-methyl-hexanoyl-ACPmalonyl-[acyl-carrier-protein] C-acyltransferase (decarboxylating), EC 2.3.1.41
   4-methyl-hexanoyl-ACP + H+ + Malonyl-[acyl-carrier protein] -> 6-methyl-3-oxo-octanoyl-ACP + acyl carrier protein + CO2  (cytosol)
   Genes: SAHV_RS05190 and SAHV_RS05195

32. 6-methyl-3-oxo-octanoyl-ACPNADP+ oxidoreductase, EC 1.1.1.100
   6-methyl-3-oxo-octanoyl-ACP + H+ + NADPH <-> 6-methyl-3-hydroxy-octanoyl-ACP + NADP+  (cytosol)
   Genes: SAHV_RS06495

33. 6-methyl-3-hydroxy-octanoyl-ACP hydro-lyase, EC 4.2.1.59
   6-methyl-3-hydroxy-octanoyl-ACP -> 6-methyl-trans-oct-2-enoyl-ACP + H2O  (cytosol)

34. 6-methyl-trans-oct-2-enoyl-ACPNAD+ oxidoreductase (A-specific), EC 1.3.1.9
   6-methyl-trans-oct-2-enoyl-ACP + H+ + NADH -> 6-methyl-octanoyl-ACP + NAD+  (cytosol)
   Genes: SAHV_RS05325

35. 6-methyl-octanoyl-ACPmalonyl-[acyl-carrier-protein] C-acyltransferase (decarboxylating), EC 2.3.1.41
   6-methyl-octanoyl-ACP + H+ + Malonyl-[acyl-carrier protein] -> 8-methyl-3-oxo-decanoyl-ACP + acyl carrier protein + CO2  (cytosol)
   Genes: SAHV_RS05190 and SAHV_RS05195

36. 8-methyl-3-oxo-decanoyl-ACPNADP+ oxidoreductase, EC 1.1.1.100
   8-methyl-3-oxo-decanoyl-ACP + H+ + NADPH <-> 8-methyl-3-hydroxy-decanoyl-ACP + NADP+  (cytosol)
   Genes: SAHV_RS06495

37. 8-methyl-3-hydroxy-decanoyl-ACP hydro-lyase, EC 4.2.1.59
   8-methyl-3-hydroxy-decanoyl-ACP -> 8-methyl-trans-dec-2-enoyl-ACP + H2O  (cytosol)

38. 8-methyl-trans-dec-2-enoyl-ACPNAD+ oxidoreductase (A-specific), EC 1.3.1.9
   8-methyl-trans-dec-2-enoyl-ACP + H+ + NADH -> 8-methyl-decanoyl-ACP + NAD+  (cytosol)
   Genes: SAHV_RS05325

39. 8-methyl-decanoyl-ACPmalonyl-[acyl-carrier-protein] C-acyltransferase (decarboxylating), EC 2.3.1.41
   8-methyl-decanoyl-ACP + H+ + Malonyl-[acyl-carrier protein] -> 10-methyl-3-oxo-dodecanoyl-ACP + acyl carrier protein + CO2  (cytosol)
   Genes: SAHV_RS05195 and SAHV_RS05190

40. 10-methyl-3-oxo-dodecanoyl-ACPNADP+ oxidoreductase, EC 1.1.1.100
   10-methyl-3-oxo-dodecanoyl-ACP + H+ + NADPH <-> 10-methyl-3-hydroxy-dodecanoyl-ACP + NADP+  (cytosol)
   Genes: SAHV_RS06495

41. 10-methyl-3-hydroxy-dodecanoyl-ACP hydro-lyase, EC 4.2.1.59
   10-methyl-3-hydroxy-dodecanoyl-ACP -> 10-methyl-trans-dodec-2-enoyl-ACP + H2O  (cytosol)

42. 10-methyl-trans-dodec-2-enoyl-ACPNAD+ oxidoreductase (A-specific), EC 1.3.1.9
   10-methyl-trans-dodec-2-enoyl-ACP + H+ + NADH -> 10-methyl-dodecanoyl-ACP + NAD+  (cytosol)
   Genes: SAHV_RS05325

43. 10-methyl-dodecanoyl-ACPmalonyl-[acyl-carrier-protein] C-acyltransferase (decarboxylating), EC 2.3.1.41
   10-methyl-dodecanoyl-ACP + H+ + Malonyl-[acyl-carrier protein] -> 12-methyl-3-oxo-tetra-decanoyl-ACP + acyl carrier protein + CO2  (cytosol)
   Genes: SAHV_RS05195 and SAHV_RS05190

44. 12-methyl-3-oxo-tetra-decanoyl-ACPNADP+ oxidoreductase, EC 1.1.1.100
   12-methyl-3-oxo-tetra-decanoyl-ACP + H+ + NADPH <-> 12-methyl-3-hydroxy-tetra-decanoyl-ACP + NADP+  (cytosol)
   Genes: SAHV_RS06495

45. 12-methyl-3-hydroxy-tetra-decanoyl-ACP hydro-lyase, EC 4.2.1.59
   12-methyl-3-hydroxy-tetra-decanoyl-ACP -> 12-methyl-trans-tetra-dec-2-enoyl-ACP + H2O  (cytosol)

46. 12-methyl-trans-tetra-dec-2-enoyl-ACPNAD+ oxidoreductase (A-specific), EC 1.3.1.9
   12-methyl-trans-tetra-dec-2-enoyl-ACP + H+ + NADH -> 12-methyl-tetra-decanoyl-ACP + NAD+  (cytosol)
   Genes: SAHV_RS05325

47. 12-methyl-tetra-decanoyl-ACPmalonyl-[acyl-carrier-protein] C-acyltransferase (decarboxylating), EC 2.3.1.41
   12-methyl-tetra-decanoyl-ACP + H+ + Malonyl-[acyl-carrier protein] -> 14-methyl-3-oxo-hexa-decanoyl-ACP + acyl carrier protein + CO2  (cytosol)
   Genes: SAHV_RS05190 and SAHV_RS05195

48. 14-methyl-3-oxo-hexa-decanoyl-ACPNADP+ oxidoreductase, EC 1.1.1.100
   14-methyl-3-oxo-hexa-decanoyl-ACP + H+ + NADPH <-> 14-methyl-3-hydroxy-hexa-decanoyl-ACP + NADP+  (cytosol)
   Genes: SAHV_RS06495

49. 14-methyl-3-hydroxy-hexa-decanoyl-ACP hydro-lyase, EC 4.2.1.59
   14-methyl-3-hydroxy-hexa-decanoyl-ACP -> 14-methyl-trans-hexa-dec-2-enoyl-ACP + H2O  (cytosol)

50. 14-methyl-trans-hexa-dec-2-enoyl-ACPNAD+ oxidoreductase (A-specific), EC 1.3.1.9
   14-methyl-trans-hexa-dec-2-enoyl-ACP + H+ + NADH -> 14-methyl-hexa-decanoyl-ACP + NAD+  (cytosol)
   Genes: SAHV_RS05325

51. acyl-CoA dehydrogenase (octanoyl-CoA), reversed, EC 1.3.8.7, 1.3.8.8
   H+ + NADH + trans-Oct-2-enoyl-CoA -> NAD+ + Octanoyl-CoA (n-C8:0CoA)  (cytosol)
   Genes: SAHV_RS00875 or SAHV_RS12330

52. acyl-CoA dehydrogenase (decanoyl-CoA), reversed, EC 1.3.8.7, 1.3.8.8
   trans-Dec-2-enoyl-CoA + H+ + NADH -> Decanoyl-CoA (n-C10:0CoA) + NAD+  (cytosol)
   Genes: SAHV_RS12330 or SAHV_RS00875

53. acyl-CoA dehydrogenase (dodecanoyl-CoA), reversed, EC 1.3.8.7, 1.3.8.8
   trans-Dodec-2-enoyl-CoA + H+ + NADH -> Dodecanoyl-CoA (n-C12:0CoA) + NAD+  (cytosol)
   Genes: SAHV_RS12330 or SAHV_RS00875

54. acyl-CoA dehydrogenase (tetradecanoyl-CoA), reversed, EC 1.3.8.7, 1.3.8.8
   H+ + NADH + trans-Tetradec-2-enoyl-CoA -> NAD+ + Tetradecanoyl-CoA (n-C14:0CoA)  (cytosol)
   Genes: SAHV_RS00875 or SAHV_RS12330

55. acyl-CoA dehydrogenase (hexadecanoyl-CoA), irreversible, EC 1.3.8.7, 1.3.8.8
   H+ + trans-Hexadec-2-enoyl-CoA + NADH -> NAD+ + Palmitoyl-CoA (n-C16:0CoA)  (cytosol)
   Genes: SAHV_RS12330 or SAHV_RS00875

56. 10-methyl-trans-undec-2-enoyl-ACPNAD+ oxidoreductase (A-specific), EC 1.3.1.9
   10-methyl-trans-undec-2-enoyl-ACP + H+ + NADH -> 10-methyl-undecanoyl-ACP + NAD+  (cytosol)
   Genes: SAHV_RS05325

57. 10-methyl-undecanoyl-ACPmalonyl-[acyl-carrier-protein] C-acyltransferase (decarboxylating), EC 2.3.1.41
   10-methyl-undecanoyl-ACP + H+ + Malonyl-[acyl-carrier protein] -> 12-methyl-3-oxo-tridecanoyl-ACP + acyl carrier protein + CO2  (cytosol)
   Genes: SAHV_RS05195 and SAHV_RS05190

58. 12-methyl-3-oxo-tridecanoyl-ACPNADP+ oxidoreductase, EC 1.1.1.100
   12-methyl-3-oxo-tridecanoyl-ACP + H+ + NADPH <-> 12-methyl-3-hydroxy-tridecanoyl-ACP + NADP+  (cytosol)
   Genes: SAHV_RS06495

59. 12-methyl-trans-tridec-2-enoyl-ACPNAD+ oxidoreductase (A-specific), EC 1.3.1.9
   12-methyl-trans-tridec-2-enoyl-ACP + H+ + NADH -> 12-methyl-tridecanoyl-ACP + NAD+  (cytosol)
   Genes: SAHV_RS05325

60. 12-methyl-tridecanoyl-ACPmalonyl-[acyl-carrier-protein] C-acyltransferase (decarboxylating), EC 2.3.1.41
   12-methyl-tridecanoyl-ACP + H+ + Malonyl-[acyl-carrier protein] -> 14-methyl-3-oxo-pentadecanoyl-ACP + acyl carrier protein + CO2  (cytosol)
   Genes: SAHV_RS05190 and SAHV_RS05195

61. 14-methyl-3-oxo-pentadecanoyl-ACPNADP+ oxidoreductase, EC 1.1.1.100
   14-methyl-3-oxo-pentadecanoyl-ACP + H+ + NADPH <-> 14-methyl-3-hydroxy-pentadecanoyl-ACP + NADP+  (cytosol)
   Genes: SAHV_RS06495

62. 14-methyl-trans-pentadec-2-enoyl-ACPNAD+ oxidoreductase (A-specific), EC 1.3.1.9
   14-methyl-trans-pentadec-2-enoyl-ACP + H+ + NADH -> 14-methyl-pentadecanoyl-ACP + NAD+  (cytosol)
   Genes: SAHV_RS05325

63. 4-methyl-trans-pent-2-enoyl-ACPNAD+ oxidoreductase (A-specific), EC 1.3.1.9
   4-methyl-trans-pent-2-enoyl-ACP + H+ + NADH -> 4-methyl-pentanoyl-ACP + NAD+  (cytosol)
   Genes: SAHV_RS05325

64. 4-methyl-pentanoyl-ACPmalonyl-[acyl-carrier-protein] C-acyltransferase (decarboxylating), EC 2.3.1.41
   4-methyl-pentanoyl-ACP + H+ + Malonyl-[acyl-carrier protein] -> 6-methyl-3-oxo-heptanoyl-ACP + acyl carrier protein + CO2  (cytosol)
   Genes: SAHV_RS05195 and SAHV_RS05190

65. 6-methyl-3-oxo-heptanoyl-ACPNADP+ oxidoreductase, EC 1.1.1.100
   6-methyl-3-oxo-heptanoyl-ACP + H+ + NADPH <-> 6-methyl-3-hydroxy-heptanoyl-ACP + NADP+  (cytosol)
   Genes: SAHV_RS06495

66. 6-methyl-trans-hept-2-enoyl-ACPNAD+ oxidoreductase (A-specific), EC 1.3.1.9
   6-methyl-trans-hept-2-enoyl-ACP + H+ + NADH -> 6-methyl-heptanoyl-ACP + NAD+  (cytosol)
   Genes: SAHV_RS05325

67. 6-methyl-heptanoyl-ACPmalonyl-[acyl-carrier-protein] C-acyltransferase (decarboxylating), EC 2.3.1.41
   6-methyl-heptanoyl-ACP + H+ + Malonyl-[acyl-carrier protein] -> 8-methyl-3-oxo-nonanoyl-ACP + acyl carrier protein + CO2  (cytosol)
   Genes: SAHV_RS05195 and SAHV_RS05190

68. 8-methyl-3-oxo-nonanoyl-ACPNADP+ oxidoreductase, EC 1.1.1.100
   8-methyl-3-oxo-nonanoyl-ACP + H+ + NADPH <-> 8-methyl-3-hydroxy-nonanoyl-ACP + NADP+  (cytosol)
   Genes: SAHV_RS06495

69. 8-methyl-trans-non-2-enoyl-ACPNAD+ oxidoreductase (A-specific), EC 1.3.1.9
   8-methyl-trans-non-2-enoyl-ACP + H+ + NADH -> 8-methyl-nonanoyl-ACP + NAD+  (cytosol)
   Genes: SAHV_RS05325

70. 8-methyl-nonanoyl-ACPmalonyl-[acyl-carrier-protein] C-acyltransferase (decarboxylating), EC 2.3.1.41
   8-methyl-nonanoyl-ACP + H+ + Malonyl-[acyl-carrier protein] -> 10-methyl-3-oxo-undecanoyl-ACP + acyl carrier protein + CO2  (cytosol)
   Genes: SAHV_RS05190 and SAHV_RS05195

71. 10-methyl-3-oxo-undecanoyl-ACPNADP+ oxidoreductase, EC 1.1.1.100
   10-methyl-3-oxo-undecanoyl-ACP + H+ + NADPH <-> 10-methyl-3-hydroxy-undecanoyl-ACP + NADP+  (cytosol)
   Genes: SAHV_RS06495

72. 2-Methylprop-2-enoyl-CoA (2-Methylbut-2-enoyl-CoA), EC 4.2.1.17
   2-methylcrotonoyl-CoA(4-) + H2O <-> (2S,3S)-3-hydroxy-2-methylbutanoyl-CoA(4-)  (cytosol)
   Genes: SAHV_RS01170

73. 3-hydroxyacyl-CoA dehydrogenase (2-Methylacetoacetyl-CoA), EC 1.1.1.35
   (2S,3S)-3-hydroxy-2-methylbutanoyl-CoA(4-) + NAD+ <-> 2-methylacetoacetyl-CoA(4-) + H+ + NADH  (cytosol)
   Genes: SAHV_RS01170 and (SAHV_RS01170 or SAHV_RS12655)

74. Fatty-Acid- Coenzyme A Ligase (Tetradecanoate), EC 6.2.1.3
   ATP + CoA + tetradecanoate (n-C14:0) -> AMP + Diphosphate + Tetradecanoyl-CoA (n-C14:0CoA)  (cytosol)
   Genes: SAHV_RS01180 or SAHV_RS03060 or SAHV_RS00895

75. C160 Fatty Acid Activation, EC 6.2.1.3
   ATP + CoA + Hexadecanoate (n-C16:0) -> AMP + Palmitoyl-CoA (n-C16:0CoA) + Diphosphate  (cytosol)
   Genes: SAHV_RS01180 or SAHV_RS03060 or SAHV_RS00895

76. Fatty-Acid- Coenzyme A Ligase (Hexadecenoate)
   ATP + CoA + Hexadecenoate (n-C16:1) <-> AMP + Hexadecenoyl-CoA (n-C16:1CoA) + Diphosphate  (cytosol)
   Genes: SAHV_RS01180 or SAHV_RS03060 or SAHV_RS00895

77. C180 Fatty Acid Activation, EC 6.2.1.3
   ATP + CoA + octadecanoate (n-C18:0) -> AMP + Diphosphate + Stearoyl-CoA (n-C18:0CoA)  (cytosol)
   Genes: SAHV_RS01180 or SAHV_RS03060 or SAHV_RS00895

78. C181 Fatty Acid Activation, EC 6.2.1.3
   ATP + CoA + octadecenoate (n-C18:1) -> AMP + Octadecenoyl-CoA (n-C18:1CoA) + Diphosphate  (cytosol)
   Genes: SAHV_RS01180 or SAHV_RS03060 or SAHV_RS00895

79. fatty-acid--CoA ligase (ANTEISO15), EC 6.2.1.3
   ATP + CoA + Fatty acid (Anteiso-C15:0) <-> fa4coa,Anteiso-C15:0 CoA Anteisopentadecanoyl-CoA + AMP + Diphosphate  (cytosol)
   Genes: SAHV_RS01180 or SAHV_RS00895 or SAHV_RS03060

80. fatty-acid--CoA ligase (ANTEISO17), EC 6.2.1.3
   ATP + CoA + Fatty acid (Anteiso-C17:0) <-> fa12coa,Anteiso-C17:0 CoA Anteisoheptadecanoyl-CoA + AMP + Diphosphate  (cytosol)
   Genes: SAHV_RS00895 or SAHV_RS03060 or SAHV_RS01180

81. fatty-acid--CoA ligase (ISO14), EC 6.2.1.3
   ATP + CoA + Fatty acid (Iso-C14:0) <-> AMP + fa1coa,Iso-C14:0 CoA Isotetradecanoyl-CoA + Diphosphate  (cytosol)
   Genes: SAHV_RS03060 or SAHV_RS00895 or SAHV_RS01180

82. fatty-acid--CoA ligase (ISO15), EC 6.2.1.3
   ATP + CoA + Fatty acid (Iso-C15:0) <-> AMP + fa3coa,Iso-C15:0 CoA Isopentadecanoyl-CoA + Diphosphate  (cytosol)
   Genes: SAHV_RS00895 or SAHV_RS03060 or SAHV_RS01180

83. fatty-acid--CoA ligase (ISO16), EC 6.2.1.3
   ATP + CoA + Fatty acid (iso-C16:0) <-> AMP + fa6coa,Iso-C16:0 CoA Isohexadecanoyl-CoA + Diphosphate  (cytosol)
   Genes: SAHV_RS01180 or SAHV_RS03060 or SAHV_RS00895

84. fatty-acid--CoA ligase (ISO17), EC 6.2.1.3
   ATP + CoA + Fatty acid (Iso-C17:0) <-> AMP + fa11coa, Iso-C17:0 CoA Isoheptadecanoyl-CoA + Diphosphate  (cytosol)
   Genes: SAHV_RS01180 or SAHV_RS00895 or SAHV_RS03060

85. 3-hydroxyacyl-CoA dehydrogenase (acetoacetyl-CoA), EC 1.1.1.35
   Acetoacetyl-CoA + H+ + NADH <-> (S)-3-hydroxybutanoyl-CoA(4-) + NAD+  (cytosol)
   Genes: (SAHV_RS01170 or SAHV_RS12655) and SAHV_RS01170

86. 3-hydroxyacyl-CoA dehydrogenase (3-oxohexanoyl-CoA), EC 1.1.1.35
   3-Oxohexanoyl-CoA + H+ + NADH <-> (S)-3-Hydroxyhexanoyl-CoA + NAD+  (cytosol)
   Genes: (SAHV_RS01170 or SAHV_RS12655) and SAHV_RS01170

87. 3-hydroxyacyl-CoA dehydrogenase (3-oxooctanoyl-CoA), EC 1.1.1.35
   3-Oxooctanoyl-CoA + H+ + NADH <-> (S)-3-Hydroxyoctanoyl-CoA + NAD+  (cytosol)
   Genes: SAHV_RS01170 and (SAHV_RS01170 or SAHV_RS12655)

88. 3-hydroxyacyl-CoA dehydrogenase (3-oxodecanoyl-CoA), EC 1.1.1.35
   3-Oxodecanoyl-CoA + H+ + NADH <-> (S)-3-Hydroxydecanoyl-CoA + NAD+  (cytosol)
   Genes: SAHV_RS01170 and (SAHV_RS01170 or SAHV_RS12655)

89. 3-hydroxyacyl-CoA dehydrogenase (3-oxododecanoyl-CoA), EC 1.1.1.35
   3-Oxododecanoyl-CoA + H+ + NADH <-> (S)-3-Hydroxydodecanoyl-CoA + NAD+  (cytosol)
   Genes: (SAHV_RS01170 or SAHV_RS12655) and SAHV_RS01170

90. 3-hydroxyacyl-CoA dehydrogenase (3-oxotetradecanoyl-CoA), EC 1.1.1.35
   3-Oxotetradecanoyl-CoA + H+ + NADH <-> (S)-3-Hydroxytetradecanoyl-CoA + NAD+  (cytosol)
   Genes: SAHV_RS01170 and (SAHV_RS01170 or SAHV_RS12655)

91. 3-hydroxyacyl-CoA dehydrogenase (3-oxohexadecanoyl-CoA), EC 1.1.1.35
   3-oxopalmitoyl-CoA(4-) + H+ + NADH <-> (S)-3-Hydroxyhexadecanoyl-CoA + NAD+  (cytosol)
   Genes: SAHV_RS01170 and (SAHV_RS01170 or SAHV_RS12655)

92. 3-hydroxyadipyl-CoA dehydrogenase (NADH), EC 1.1.1.35
   (3S)-3-Hydroxyadipyl-CoA + NAD+ -> H+ + NADH + 3-Oxoadipyl-CoA  (cytosol)
   Genes: (SAHV_RS01170 or SAHV_RS12655) and SAHV_RS01170

93. beta-ketoacyl-ACP synthase, EC 2.3.1.41
   Acetyl-ACP + H+ + Malonyl-[acyl-carrier protein] -> acyl carrier protein + Acetoacetyl-ACP + CO2  (cytosol)
   Genes: SAHV_RS05195 and SAHV_RS05190

94. 3-oxoacyl-[acyl-carrier-protein] reductase (n-C4:0), EC 1.1.1.100
   Acetoacetyl-ACP + H+ + NADPH <-> (3R)-3-Hydroxyacyl-[acyl-carrier protein] + NADP+  (cytosol)
   Genes: SAHV_RS06495

95. 3-hydroxyacyl-[acyl-carrier-protein] dehydratase (n-C4:0), EC 4.2.1.59
   (3R)-3-Hydroxyacyl-[acyl-carrier protein] -> But-2-enoyl-[acyl-carrier protein] + H2O  (cytosol)

96. enoyl-[acyl-carrier-protein] reductase (NADH) (n-C4:0), EC 1.3.1.9
   But-2-enoyl-[acyl-carrier protein] + H+ + NADH -> Butyryl-ACP (n-C4:0ACP) + NAD+  (cytosol)
   Genes: SAHV_RS05325

97. 3-oxoacyl-[acyl-carrier-protein] synthase (n-C6:0), EC 2.3.1.41
   Butyryl-ACP (n-C4:0ACP) + H+ + Malonyl-[acyl-carrier protein] -> 3-Oxohexanoyl-[acyl-carrier protein] + acyl carrier protein + CO2  (cytosol)
   Genes: SAHV_RS05195 and SAHV_RS05190

98. 3-oxoacyl-[acyl-carrier-protein] reductase (n-C6:0), EC 1.1.1.100
   3-Oxohexanoyl-[acyl-carrier protein] + H+ + NADPH <-> (R)-3-Hydroxyhexanoyl-[acyl-carrier protein] + NADP+  (cytosol)
   Genes: SAHV_RS06495

99. 3-hydroxyacyl-[acyl-carrier-protein] dehydratase (n-C6:0), EC 4.2.1.59
   (R)-3-Hydroxyhexanoyl-[acyl-carrier protein] -> H2O + trans-Hex-2-enoyl-[acyl-carrier protein]  (cytosol)

100. enoyl-[acyl-carrier-protein] reductase (NADH) (n-C6:0), EC 1.3.1.9
   H+ + NADH + trans-Hex-2-enoyl-[acyl-carrier protein] -> Hexanoyl-ACP (n-C6:0ACP) + NAD+  (cytosol)
   Genes: SAHV_RS05325

101. 3-oxoacyl-[acyl-carrier-protein] synthase (n-C8:0), EC 2.3.1.41
   H+ + Hexanoyl-ACP (n-C6:0ACP) + Malonyl-[acyl-carrier protein] -> 3-Oxooctanoyl-[acyl-carrier protein] + acyl carrier protein + CO2  (cytosol)
   Genes: SAHV_RS05195 and SAHV_RS05190

102. 3-oxoacyl-[acyl-carrier-protein] reductase (n-C8:0), EC 1.1.1.100
   3-Oxooctanoyl-[acyl-carrier protein] + H+ + NADPH <-> (R)-3-Hydroxyoctanoyl-[acyl-carrier protein] + NADP+  (cytosol)
   Genes: SAHV_RS06495

103. 3-hydroxyacyl-[acyl-carrier-protein] dehydratase (n-C8:0), EC 4.2.1.59
   (R)-3-Hydroxyoctanoyl-[acyl-carrier protein] -> H2O + trans-Oct-2-enoyl-[acyl-carrier protein]  (cytosol)

104. enoyl-[acyl-carrier-protein] reductase (NADH) (n-C8:0), EC 1.3.1.9
   H+ + NADH + trans-Oct-2-enoyl-[acyl-carrier protein] -> NAD+ + Octanoyl-ACP (n-C8:0ACP)  (cytosol)
   Genes: SAHV_RS05325

105. 3-oxoacyl-[acyl-carrier-protein] synthase (n-C10:0), EC 2.3.1.41
   H+ + Malonyl-[acyl-carrier protein] + Octanoyl-ACP (n-C8:0ACP) -> 3-Oxodecanoyl-[acyl-carrier protein] + acyl carrier protein + CO2  (cytosol)
   Genes: SAHV_RS05195 and SAHV_RS05190

106. 3-oxoacyl-[acyl-carrier-protein] reductase (n-C10:0), EC 1.1.1.100
   3-Oxodecanoyl-[acyl-carrier protein] + H+ + NADPH <-> (R)-3-Hydroxydecanoyl-[acyl-carrier protein] + NADP+  (cytosol)
   Genes: SAHV_RS06495

107. 3-hydroxyacyl-[acyl-carrier-protein] dehydratase (n-C10:0), EC 4.2.1.59
   (R)-3-Hydroxydecanoyl-[acyl-carrier protein] -> H2O + trans-Dec-2-enoyl-[acyl-carrier protein]  (cytosol)

108. enoyl-[acyl-carrier-protein] reductase (NADH) (n-C10:0), EC 1.3.1.9
   H+ + NADH + trans-Dec-2-enoyl-[acyl-carrier protein] -> Decanoyl-ACP (n-C10:0ACP) + NAD+  (cytosol)
   Genes: SAHV_RS05325

109. 3-oxoacyl-[acyl-carrier-protein] synthase (n-C12:0), EC 2.3.1.41
   Decanoyl-ACP (n-C10:0ACP) + H+ + Malonyl-[acyl-carrier protein] -> 3-Oxododecanoyl-[acyl-carrier protein] + acyl carrier protein + CO2  (cytosol)
   Genes: SAHV_RS05195 and SAHV_RS05190

110. 3-oxoacyl-[acyl-carrier-protein] reductase (n-C12:0), EC 1.1.1.100
   3-Oxododecanoyl-[acyl-carrier protein] + H+ + NADPH <-> (R)-3-Hydroxydodecanoyl-[acyl-carrier protein] + NADP+  (cytosol)
   Genes: SAHV_RS06495

111. 3-hydroxyacyl-[acyl-carrier-protein] dehydratase (n-C12:0), EC 4.2.1.59
   (R)-3-Hydroxydodecanoyl-[acyl-carrier protein] -> H2O + trans-Dodec-2-enoyl-[acyl-carrier protein]  (cytosol)

112. enoyl-[acyl-carrier-protein] reductase (NADH) (n-C12:0), EC 1.3.1.9
   H+ + NADH + trans-Dodec-2-enoyl-[acyl-carrier protein] -> Dodecanoyl-ACP (n-C12:0ACP) + NAD+  (cytosol)
   Genes: SAHV_RS05325

113. 3-oxoacyl-[acyl-carrier-protein] synthase (n-C14:0), EC 2.3.1.41
   Dodecanoyl-ACP (n-C12:0ACP) + H+ + Malonyl-[acyl-carrier protein] -> 3-Oxotetradecanoyl-[acyl-carrier protein] + acyl carrier protein + CO2  (cytosol)
   Genes: SAHV_RS05190 and SAHV_RS05195

114. 3-oxoacyl-[acyl-carrier-protein] reductase (n-C14:0), EC 1.1.1.100
   3-Oxotetradecanoyl-[acyl-carrier protein] + H+ + NADPH <-> (R)-3-Hydroxytetradecanoyl-[acyl-carrier protein] + NADP+  (cytosol)
   Genes: SAHV_RS06495

115. 3-hydroxyacyl-[acyl-carrier-protein] dehydratase (n-C14:0), EC 4.2.1.59
   (R)-3-Hydroxytetradecanoyl-[acyl-carrier protein] -> H2O + trans-Tetradec-2-enoyl-[acyl-carrier protein]  (cytosol)

116. enoyl-[acyl-carrier-protein] reductase (NADH) (n-C14:0), EC 1.3.1.9
   H+ + NADH + trans-Tetradec-2-enoyl-[acyl-carrier protein] -> Myristoyl-ACP (n-C14:0ACP) + NAD+  (cytosol)
   Genes: SAHV_RS05325

117. 3-oxoacyl-[acyl-carrier-protein] synthase (n-C16:0), EC 2.3.1.41
   H+ + Malonyl-[acyl-carrier protein] + Myristoyl-ACP (n-C14:0ACP) -> 3-Oxohexadecanoyl-[acyl-carrier protein] + acyl carrier protein + CO2  (cytosol)
   Genes: SAHV_RS05195 and SAHV_RS05190

118. 3-oxoacyl-[acyl-carrier-protein] reductase (n-C16:0), EC 1.1.1.100
   3-Oxohexadecanoyl-[acyl-carrier protein] + H+ + NADPH <-> R-3-hydroxypalmitoyl-[acyl-carrier protein] + NADP+  (cytosol)
   Genes: SAHV_RS06495

119. 3-hydroxyacyl-[acyl-carrier-protein] dehydratase (n-C16:0), EC 4.2.1.59
   R-3-hydroxypalmitoyl-[acyl-carrier protein] -> H2O + trans-Hexadec-2-enoyl-[acyl-carrier protein]  (cytosol)

120. enoyl-[acyl-carrier-protein] reductase (NADH) (n-C16:0), EC 1.3.1.9
   H+ + NADH + trans-Hexadec-2-enoyl-[acyl-carrier protein] -> NAD+ + Palmitoyl-ACP (n-C16:0ACP)  (cytosol)
   Genes: SAHV_RS05325

121. 3-oxoacyl-[acyl-carrier-protein] synthase (n-C18:0), EC 2.3.1.41
   H+ + Malonyl-[acyl-carrier protein] + Palmitoyl-ACP (n-C16:0ACP) -> 3-Oxooctadecanoyl-[acyl-carrier protein] + acyl carrier protein + CO2  (cytosol)
   Genes: SAHV_RS05190 and SAHV_RS05195

122. 3-oxoacyl-[acyl-carrier-protein] reductase (n-C18:0), EC 1.1.1.100
   3-Oxooctadecanoyl-[acyl-carrier protein] + H+ + NADPH <-> (R)-3-Hydroxyoctadecanoyl-[acyl-carrier protein] + NADP+  (cytosol)
   Genes: SAHV_RS06495

123. 3-hydroxyacyl-[acyl-carrier-protein] dehydratase (n-C18:0), EC 4.2.1.59
   (R)-3-Hydroxyoctadecanoyl-[acyl-carrier protein] -> H2O + trans-octadec-2-enoyl-[acyl-carrier protein]  (cytosol)

124. enoyl-[acyl-carrier-protein] reductase (NADH) (n-C18:0), EC 1.3.1.9
   H+ + NADH + trans-octadec-2-enoyl-[acyl-carrier protein] -> NAD+ + Octadecanoyl-ACP (n-C18:0ACP)  (cytosol)
   Genes: SAHV_RS05325

Genes: SAHV_RS06495, SAHV_RS05195, SAHV_RS05190, SAHV_RS00875, SAHV_RS12330, SAHV_RS05325, SAHV_RS01170, SAHV_RS01180, SAHV_RS03060, SAHV_RS00895, SAHV_RS12655

Subsystem: Fatty acid synthesis